# Phosphatidylcholine Biosynthesis PC(22:6(4Z,7Z,10Z,13Z,16Z,19Z)/20:0) (PW168427)

Organism: Rattus norvegicus
Category: Metabolic
Propagated by homology from PW015852

## Summary
Phosphatidylcholines (PC) are a class of phospholipids that incorporate a phosphocholine headgroup into a diacylglycerol backbone. They are the most abundant phospholipid in eukaryotic cell membranes and has both structural and signalling roles. In eukaryotes, there exist two phosphatidylcholine biosynthesis pathways: the Kennedy pathway and the methylation pathway. The Kennedy pathway begins with the direct phosphorylation of free choline into phosphocholine followed by conversion into CDP-choline and subsequently phosphatidylcholine. It is the major synthesis route in animals. The methylation pathway involves the 3 successive methylations of phosphatidylethanolamine to form phosphatidylcholine. The first reaction of the Kennedy pathway involves the cytosol-localized enzyme choline/ethanolamine kinase catalyzing the conversion of choline into phosphocholine. Second, choline-phosphate cytidylyltransferase, localized to the endoplasmic reticulum membrane, catalyzes the conversion of phosphocholine to CDP-choline. Last, choline/ethanolaminephosphotransferase catalyzes phosphatidylcholine biosynthesis from CDP-choline. It requires either magnesium or manganese ions as cofactors. A parallel Kennedy pathway forms phosphatidylethanolamine from ethanolamine - the only difference being a different enzyme, ethanolamine-phosphate cytidylyltransferase, catalyzing the second step. Phosphatidylethanolamine is also synthesized from phosphatidylserine in the mitochondrial membrane by phosphatidylserine decarboxylase. Phosphatidylethanolamine funnels into the methylation pathway in which phosphatidylethanolamine N-methyltransferase (PEMT) then catalyzes three sequential N-methylation steps to convert phosphatidylethanolamine to phosphatidylcholine. PEMT uses S-adenosyl-L-methionine as a methyl donor.

## Reactions among these elements
1. Ethanolamine + Adenosine triphosphate => O-Phosphoethanolamine + Adenosine diphosphate + Hydrogen Ion; enzyme: Choline/ethanolamine kinase (Chka)
2. Cytidine triphosphate + O-Phosphoethanolamine => Pyrophosphate + CDP-ethanolamine; enzyme: Ethanolamine-phosphate cytidylyltransferase (Pcyt2)
3. CDP-ethanolamine + DG(22:6(4Z,7Z,10Z,13Z,16Z,19Z)/20:0/0:0) => Cytidine monophosphate + PE(22:6(4Z,7Z,10Z,13Z,16Z,19Z)/20:0); enzyme: Choline/ethanolaminephosphotransferase
4. S-Adenosylmethionine + PE(22:6(4Z,7Z,10Z,13Z,16Z,19Z)/20:0) => S-Adenosylhomocysteine + PE-NMe(22:6(4Z,7Z,10Z,13Z,16Z,19Z)/20:0); enzyme: Phosphatidylethanolamine N-methyltransferase
5. PE-NMe(22:6(4Z,7Z,10Z,13Z,16Z,19Z)/20:0) + S-Adenosylmethionine => PE-NMe2(22:6(4Z,7Z,10Z,13Z,16Z,19Z)/20:0) + S-Adenosylhomocysteine; enzyme: Phosphatidylethanolamine N-methyltransferase
6. S-Adenosylmethionine + PE-NMe2(22:6(4Z,7Z,10Z,13Z,16Z,19Z)/20:0) => S-Adenosylhomocysteine + PC(22:6(4Z,7Z,10Z,13Z,16Z,19Z)/20:0); enzyme: Phosphatidylethanolamine N-methyltransferase
7. Choline + Adenosine triphosphate => Phosphorylcholine + Adenosine diphosphate; enzyme: Choline/ethanolamine kinase (Chka)
8. Phosphorylcholine + Cytidine triphosphate + Hydrogen Ion => CDP-Choline + Pyrophosphate; enzyme: Choline-phosphate cytidylyltransferase (Pcyt1a)
9. CDP-Choline + DG(22:6(4Z,7Z,10Z,13Z,16Z,19Z)/20:0/0:0) => Cytidine monophosphate + Hydrogen Ion + PC(22:6(4Z,7Z,10Z,13Z,16Z,19Z)/20:0); enzyme: Choline/ethanolaminephosphotransferase
10. Phosphorylcholine => CDP-Choline; enzyme: Choline-phosphate cytidylyltransferase A (Pcyt2)
11. PS(22:6(4Z,7Z,10Z,13Z,16Z,19Z)/20:0) => PE(22:6(4Z,7Z,10Z,13Z,16Z,19Z)/20:0) + Carbon dioxide; enzyme: Phosphatidylserine decarboxylase

## Proteins
Ethanolamine-phosphate cytidylyltransferase (Pcyt2, Q6AZ30); Ethanolamine-phosphate cytidylyltransferase (Pcyt2, O88637); Phosphatidylethanolamine N-methyltransferase (Pemt, Q08388); Phosphatidylethanolamine N-methyltransferase (Pemt, Q5BK89); Choline-phosphate cytidylyltransferase; Choline/ethanolamine kinase; Choline/EthanolaminePhosphoTransferase

## Genes in the diagram
Pcyt1b, Etnk2, Selenoi, Pisd

## Metabolites
Adenosine diphosphate; Adenosine triphosphate; Carbon dioxide; CDP-Choline; CDP-ethanolamine; Choline; Cytidine monophosphate; Cytidine triphosphate; DG(22:6(4Z,7Z,10Z,13Z,16Z,19Z)/20:0/0:0); Ethanolamine; Hydrogen Ion; O-Phosphoethanolamine; PC(22:6(4Z,7Z,10Z,13Z,16Z,19Z)/20:0); PE(22:6(4Z,7Z,10Z,13Z,16Z,19Z)/20:0); PE-NMe(22:6(4Z,7Z,10Z,13Z,16Z,19Z)/20:0); PE-NMe2(22:6(4Z,7Z,10Z,13Z,16Z,19Z)/20:0); Phosphorylcholine; PS(22:6(4Z,7Z,10Z,13Z,16Z,19Z)/20:0); Pyrophosphate; S-Adenosylhomocysteine; S-Adenosylmethionine